One subsystem of AGORA2 Enterococcus sp GMD2E, a genome-scale metabolic model of Enterococcus sp GMD2E, version 2.01: 8 reactions and 7 genes.

1. acyl-carrier protein synthase, EC 2.7.8.7
   apoprotein + CoA → acyl carrier protein + H+ + adenosine 3,5-bismonophosphate(4-)  (cytosol)
   Genes: GMD2E_RS13360

2. 2 dehydropantoate 2 reductase, EC 1.1.1.169
   2-Dehydropantoate + H+ + NADPH ⇌ NADP+ + (R)-Pantoate  (cytosol)
   Genes: GMD2E_RS22765

3. Pantothenate Kinase, EC 2.7.1.33
   ATP + (R)-Pantothenate → D-4-Phosphopantothenate + ADP + H+  (cytosol)
   Genes: GMD2E_RS18250

4. Phosphopantothenate-Cysteine Ligase, EC 6.3.2.-, 6.3.2.5
   D-4-Phosphopantothenate + ATP + L-cysteine → N-((R)-4-Phosphopantothenoyl)-L-cysteine + AMP + H+ + Diphosphate  (cytosol)
   Genes: GMD2E_RS20670 or GMD2E_RS20675

5. Phosphopantothenoylcysteine Decarboxylase, EC 4.1.1.36
   N-((R)-4-Phosphopantothenoyl)-L-cysteine + H+ → CO2 + Pantetheine 4-phosphate  (cytosol)
   Genes: (GMD2E_RS20670 or GMD2E_RS20675) and GMD2E_RS20670

6. Phosphopantetheine Adenylyltransferase (Ec 2.7.7.3)
   ATP + H+ + Pantetheine 4-phosphate → Dephospho-CoA + Diphosphate  (cytosol)
   Genes: GMD2E_RS20240

7. Dephospho Coenzyme A Kinase, EC 2.7.1.24
   ATP + Dephospho-CoA → ADP + CoA + H+  (cytosol)
   Genes: GMD2E_RS20630

8. (R)-4-Phosphopantothenate:L-Cysteine Ligase Ec:6.3.2.5
   D-4-Phosphopantothenate + CTP + L-cysteine → N-((R)-4-Phosphopantothenoyl)-L-cysteine + CMP + H+ + Diphosphate  (cytosol)
   Genes: GMD2E_RS20675 or GMD2E_RS20670

Subsystem: CoA synthesis